A KEGG organism pathway
Organism: Streptomyces sirii (Prokaryotes > Bacteria > Actinomycetota > Streptomyces)
The steps and any description are KEGG's general ones. This genome's genes are matched to them by orthology.
Only part of this genome's gene assignments is listed here.

[Reactions]
* Acetyl-[acyl-carrier protein] + Malonyl-[acyl-carrier protein] => Acetoacetyl-[acp]. Acetyl-[acyl-carrier protein] + Malonyl-[acyl-carrier protein] <=> Acetoacetyl-[acp] + CO2 + Acyl-carrier protein (R04355, EC 2.3.1.179). Catalysed by 3-oxoacyl-[acyl-carrier-protein] synthase II: WAB15_13490, WAB15_23890.
* Acetoacetyl-[acp] => (3R)-3-Hydroxybutanoyl-[acyl-carrier protein]. (3R)-3-Hydroxybutanoyl-[acyl-carrier protein] + NADP+ <=> Acetoacetyl-[acp] + NADPH + H+ (R04533, EC 1.1.1.100). Catalysed by 3-oxoacyl-[acyl-carrier protein] reductase: fabG (WAB15_06335), fabG (WAB15_10420), WAB15_37275.
* Butyryl-[acp] + Malonyl-[acyl-carrier protein] => 3-Oxohexanoyl-[acp]. Butyryl-[acp] + Malonyl-[acyl-carrier protein] <=> 3-Oxohexanoyl-[acp] + CO2 + Acyl-carrier protein (R04952, EC 2.3.1.179). Catalysed by 3-oxoacyl-[acyl-carrier-protein] synthase II: WAB15_13490, WAB15_23890.
* 3-Oxohexanoyl-[acp] => (3R)-3-Hydroxyhexanoyl-[acyl-carrier protein]. (3R)-3-Hydroxyhexanoyl-[acyl-carrier protein] + NADP+ <=> 3-Oxohexanoyl-[acp] + NADPH + H+ (R04953, EC 1.1.1.100). Catalysed by 3-oxoacyl-[acyl-carrier protein] reductase: fabG, WAB15_37275.
* Hexanoyl-[acp] + Malonyl-[acyl-carrier protein] => 3-Oxooctanoyl-[acp]. Hexanoyl-[acp] + Malonyl-[acyl-carrier protein] <=> 3-Oxooctanoyl-[acp] + CO2 + Acyl-carrier protein (R04957, EC 2.3.1.179). Catalysed by 3-oxoacyl-[acyl-carrier-protein] synthase II: WAB15_13490, WAB15_23890.
* 3-Oxooctanoyl-[acp] => (3R)-3-Hydroxyoctanoyl-[acyl-carrier protein]. (3R)-3-Hydroxyoctanoyl-[acyl-carrier protein] + NADP+ <=> 3-Oxooctanoyl-[acp] + NADPH + H+ (R04536, EC 1.1.1.100). Catalysed by 3-oxoacyl-[acyl-carrier protein] reductase: fabG, WAB15_37275.
* Octanoyl-[acp] + Malonyl-[acyl-carrier protein] => 3-Oxodecanoyl-[acp]. Octanoyl-[acp] + Malonyl-[acyl-carrier protein] <=> 3-Oxodecanoyl-[acp] + CO2 + Acyl-carrier protein (R04960, EC 2.3.1.179). Catalysed by 3-oxoacyl-[acyl-carrier-protein] synthase II: WAB15_13490, WAB15_23890.
* 3-Oxodecanoyl-[acp] => (3R)-3-Hydroxydecanoyl-[acyl-carrier protein]. (3R)-3-Hydroxydecanoyl-[acyl-carrier protein] + NADP+ <=> 3-Oxodecanoyl-[acp] + NADPH (R04534, EC 1.1.1.100). Catalysed by 3-oxoacyl-[acyl-carrier protein] reductase: fabG, WAB15_37275.
* Decanoyl-[acp] + Malonyl-[acyl-carrier protein] => 3-Oxododecanoyl-[acp]. Decanoyl-[acp] + Malonyl-[acyl-carrier protein] <=> 3-Oxododecanoyl-[acp] + CO2 + Acyl-carrier protein (R04963, EC 2.3.1.179). Catalysed by 3-oxoacyl-[acyl-carrier-protein] synthase II: WAB15_13490, WAB15_23890.
* 3-Oxododecanoyl-[acp] => (3R)-3-Hydroxydodecanoyl-[acyl-carrier protein]. (3R)-3-Hydroxydodecanoyl-[acyl-carrier protein] + NADP+ <=> 3-Oxododecanoyl-[acp] + NADPH + H+ (R04964, EC 1.1.1.100). Catalysed by 3-oxoacyl-[acyl-carrier protein] reductase: fabG, WAB15_37275.
* Dodecanoyl-[acyl-carrier protein] + Malonyl-[acyl-carrier protein] => 3-Oxotetradecanoyl-[acp]. Dodecanoyl-[acyl-carrier protein] + Malonyl-[acyl-carrier protein] <=> 3-Oxotetradecanoyl-[acp] + CO2 + Acyl-carrier protein (R04726, EC 2.3.1.179). Catalysed by 3-oxoacyl-[acyl-carrier-protein] synthase II: WAB15_13490, WAB15_23890.
* 3-Oxotetradecanoyl-[acp] => (3R)-3-Hydroxytetradecanoyl-[acyl-carrier protein]. (3R)-3-Hydroxytetradecanoyl-[acyl-carrier protein] + NADP+ <=> 3-Oxotetradecanoyl-[acp] + NADPH + H+ (R04566, EC 1.1.1.100). Catalysed by 3-oxoacyl-[acyl-carrier protein] reductase: fabG, WAB15_37275.
* Tetradecanoyl-[acp] + Malonyl-[acyl-carrier protein] => 3-Oxohexadecanoyl-[acp]. Tetradecanoyl-[acp] + Malonyl-[acyl-carrier protein] <=> 3-Oxohexadecanoyl-[acp] + CO2 + Acyl-carrier protein (R04968, EC 2.3.1.179). Catalysed by 3-oxoacyl-[acyl-carrier-protein] synthase II: WAB15_13490, WAB15_23890.
* 3-Oxohexadecanoyl-[acp] => (3R)-3-Hydroxypalmitoyl-[acyl-carrier protein]. (3R)-3-Hydroxypalmitoyl-[acyl-carrier protein] + NADP+ <=> 3-Oxohexadecanoyl-[acp] + NADPH + H+ (R04543, EC 1.1.1.100). Catalysed by 3-oxoacyl-[acyl-carrier protein] reductase: fabG, WAB15_37275.
* Palmitoyl-CoA => trans-Hexadec-2-enoyl-CoA. Palmitoyl-CoA + FAD <=> trans-Hexadec-2-enoyl-CoA + FADH2 (R01279, EC 1.3.8.7). Catalysed by acyl-CoA dehydrogenase: WAB15_01725, WAB15_04515, WAB15_35455.
* Tetradecanoyl-CoA => trans-Tetradec-2-enoyl-CoA. Tetradecanoyl-CoA + FAD <=> trans-Tetradec-2-enoyl-CoA + FADH2 (R03990, EC 1.3.8.7). Catalysed by acyl-CoA dehydrogenase: WAB15_01725, WAB15_04515, WAB15_35455.
* Lauroyl-CoA => 2-trans-Dodecenoyl-CoA. Lauroyl-CoA + FAD <=> 2-trans-Dodecenoyl-CoA + FADH2 (R03857, EC 1.3.8.7). Catalysed by acyl-CoA dehydrogenase: WAB15_01725, WAB15_04515, WAB15_35455.
* Decanoyl-CoA => trans-Dec-2-enoyl-CoA. Decanoyl-CoA + FAD <=> trans-Dec-2-enoyl-CoA + FADH2 (R04754, EC 1.3.8.7). Catalysed by acyl-CoA dehydrogenase: WAB15_01725, WAB15_04515, WAB15_35455.
* Octanoyl-CoA => trans-Oct-2-enoyl-CoA. Octanoyl-CoA + FAD <=> trans-Oct-2-enoyl-CoA + FADH2 (R03777, EC 1.3.8.7). Catalysed by acyl-CoA dehydrogenase: WAB15_01725, WAB15_04515, WAB15_35455.
* Hexanoyl-CoA => trans-Hex-2-enoyl-CoA. Hexanoyl-CoA + FAD <=> trans-Hex-2-enoyl-CoA + FADH2 (R04751, EC 1.3.8.7). Catalysed by acyl-CoA dehydrogenase: WAB15_01725, WAB15_04515, WAB15_35455.
* Butanoyl-CoA <=> Crotonoyl-CoA. Butanoyl-CoA + FAD <=> FADH2 + Crotonoyl-CoA (R01175, EC 1.3.8.7). Catalysed by acyl-CoA dehydrogenase: WAB15_01725, WAB15_04515, WAB15_35455.
* Hexadecanoic acid => Palmitoyl-CoA. ATP + Hexadecanoic acid + CoA <=> AMP + Palmitoyl-CoA + Diphosphate (R01280, EC 6.2.1.3). Catalysed by long-chain-fatty-acid---CoA ligase: WAB15_09545, WAB15_15960, WAB15_19075.
* Hexadecanoyl-[acp] => 3-Oxostearoyl-[acp]. Hexadecanoyl-[acp] + Malonyl-[acyl-carrier protein] <=> 3-Oxostearoyl-[acp] + Acyl-carrier protein + CO2 (R07762, EC 2.3.1.179). Catalysed by 3-oxoacyl-[acyl-carrier-protein] synthase II: WAB15_13490, WAB15_23890.
* 3-Oxostearoyl-[acp] => (3R)-3-Hydroxyoctadecanoyl-[acyl-carrier protein]. 3-Oxostearoyl-[acp] + NADPH + H+ <=> (3R)-3-Hydroxyoctadecanoyl-[acyl-carrier protein] + NADP+ (R07763, EC 1.1.1.100). Catalysed by 3-oxoacyl-[acyl-carrier protein] reductase: fabG, WAB15_37275.

This pathway is Fatty acid metabolism - Streptomyces sirii.
KEGG pathway ssir01212
Class: Pathway map

[Modules complete in this genome]
* beta-Oxidation, acyl-CoA synthesis (M00086)
* beta-Oxidation (M00087)
